# Cardiolipin Biosynthesis CL(16:0/22:5(7Z,10Z,13Z,16Z,19Z)/16:1(9Z)/18:4(6Z,9Z,12Z,15Z)) (SMP0208005)

Organism: Homo sapiens
Category: Metabolite Pathway / Metabolic

## Description
Cardiolipin (CL) is an important component of the inner mitochondrial membrane where it constitutes about 20% of the total lipid composition. It is essential for the optimal function of numerous enzymes that are involved in mitochondrial energy metabolism (Wikipedia). Cardiolipin biosynthesis occurs mainly in the mitochondria, but there also exists an alternative synthesis route for CDP-diacylglycerol that takes place in the endoplasmic reticulum. This second route may supplement this pathway. All membrane-localized enzymes are coloured dark green in the image. First, dihydroxyacetone phosphate (or glycerone phosphate) from glycolysis is used by the cytosolic enzyme glycerol-3-phosphate dehydrogenase [NAD(+)] to synthesize sn-glycerol 3-phosphate. Second, the mitochondrial outer membrane enzyme glycerol-3-phosphate acyltransferase esterifies an acyl-group to the sn-1 position of sn-glycerol 3-phosphate to form 1-acyl-sn-glycerol 3-phosphate (lysophosphatidic acid or LPA). Third, the enzyme 1-acyl-sn-glycerol-3-phosphate acyltransferase converts LPA into phosphatidic acid (PA or 1,2-diacyl-sn-glycerol 3-phosphate) by esterifying an acyl-group to the sn-2 position of the glycerol backbone. PA is then transferred to the inner mitochondrial membrane to continue cardiolipin synthesis. Fourth, magnesium-dependent phosphatidate cytidylyltransferase catalyzes the conversion of PA into CDP-diacylglycerol. Fifth, CDP-diacylglycerol--glycerol-3-phosphate 3-phosphatidyltransferase synthesizes phosphatidylglycerophosphate (PGP). Sixth, phosphatidylglycerophosphatase and protein-tyrosine phosphatase dephosphorylates PGP to form phosphatidylglycerol (PG). Last, cardiolipin synthase catalyzes the synthesis of cardiolipin by transferring a phosphatidyl group from a second CDP-diacylglycerol to PG. It requires a divalent metal cation cofactor.

## Reactions among these elements
1. Dihydroxyacetone phosphate + NADH => Glycerol 3-phosphate + NAD; catalysed by Glycerol-3-phosphate dehydrogenase [NAD(+)], cytoplasmic (GPD1)
2. LysoPA(16:0/0:0) + Clupanodonoyl-CoA => PA(16:0/22:5(7Z,10Z,13Z,16Z,19Z)) + Coenzyme A; catalysed by 1-Acyl-sn-glycerol-3-phosphate acyltransferase epsilon (AGPAT5)
3. Cytidine triphosphate + PA(16:0/22:5(7Z,10Z,13Z,16Z,19Z)) => Pyrophosphate + CDP-DG(16:0/22:5(7Z,10Z,13Z,16Z,19Z)); catalysed by Phosphatidate cytidylyltransferase 2 (CDS2)
4. CDP-DG(16:0/22:5(7Z,10Z,13Z,16Z,19Z)) + Glycerol 3-phosphate => PGP(16:0/22:5(7Z,10Z,13Z,16Z,19Z)) + Cytidine monophosphate; catalysed by CDP-diacylglycerol--glycerol-3-phosphate 3-phosphatidyltransferase, mitochondrial (PGS1)

## Proteins
Glycerol-3-phosphate dehydrogenase [NAD(+)], cytoplasmic (GPD1, P21695); 1-Acyl-sn-glycerol-3-phosphate acyltransferase epsilon (AGPAT5, Q9NUQ2); Phosphatidate cytidylyltransferase 2 (CDS2, O95674); CDP-diacylglycerol--glycerol-3-phosphate 3-phosphatidyltransferase, mitochondrial (PGS1, Q32NB8); Phosphatidylglycerophosphatase and protein-tyrosine phosphatase 1 (PTPMT1, Q8WUK0); Cardiolipin synthase (CRLS1, Q9UJA2); Glycerol-3-phosphate acyltransferase

## Genes in the diagram
GPAM

## Metabolites
CDP-DG(16:0/22:5(7Z,10Z,13Z,16Z,19Z)); Clupanodonoyl-CoA; Coenzyme A; Cytidine monophosphate; Cytidine triphosphate; Dihydroxyacetone phosphate; Glycerol 3-phosphate; Hydrogen Ion; LysoPA(16:0/0:0); NAD; NADH; PA(16:0/22:5(7Z,10Z,13Z,16Z,19Z)); PG(16:0/16:0); PGP(16:0/22:5(7Z,10Z,13Z,16Z,19Z)); Phosphate; Pyrophosphate; Water

## References
PMID 16678169, PMID 21173190, PMID 22409430, PMID 16460752, PMID 24549054, PMID 7772607, PMID 14702039, PMID 17974005